172827.0 (lanl/friendlyNets): Alanine, aspartate and glutamate metabolism
Organism: Meiothermus taiwanensis
15 reactions and 20 genes.
The model file names no subsystems; reactions are grouped by the subsystem or pathway that their identifiers have in BiGG, VMH, KEGG or MetaCyc, so a group may be only a fragment of its pathway.

1. L-Alanine:glyoxylate aminotransferase (rxn00272_c0), EC 2.6.1.44
   L-Alanine + Glyoxalate <-> Pyruvate + Glycine  (cytosol)
   Genes: WP_027887480.1

2. L-Alanine:NAD+ oxidoreductase (deaminating) (rxn00278_c0), EC 1.4.1.1
   H2O + NAD + L-Alanine <-> NADH + NH3 + Pyruvate + H+  (cytosol)
   Genes: WP_027887060.1

3. L-Citrulline:L-aspartate ligase (AMP-forming) (rxn01434_c0), EC 6.3.4.5
   Citrulline + ATP + L-Aspartate -> PPi + AMP + 2 H+ + L-Argininosuccinate  (cytosol)
   Genes: WP_027886495.1

4. 2-(Nomega-L-arginino)succinate arginine-lyase (fumarate-forming) (rxn00802_c0), EC 4.3.2.1
   L-Argininosuccinate <-> L-Arginine + Fumarate  (cytosol)
   Genes: WP_027886497.1

5. (S)-1-pyrroline-5-carboxylate:NADP+ oxidoreductase (rxn00504_c0), EC 1.5.1.12
   2 H2O + NADP + 1-Pyrroline-5-carboxylate <-> NADPH + L-Glutamate + H+  (cytosol)
   Genes: WP_027886444.1

6. L-glutamine:D-fructose-6-phosphate isomerase (deaminating) (rxn00555_c0), EC 2.6.1.16
   L-Glutamine + D-fructose-6-phosphate <-> D-Glucosamine phosphate + L-Glutamate  (cytosol)
   Genes: WP_027888925.1

7. L-Glutamate:NAD+ oxidoreductase (deaminating) (rxn00182_c0), EC 1.4.1.2, 1.4.1.3, 1.4.1.4
   H2O + NAD + L-Glutamate <-> NADH + NH3 + 2-Oxoglutarate + H+  (cytosol)
   Genes: WP_027886950.1 or WP_027886949.1

8. 4-Aminobutanoate:2-oxoglutarate aminotransferase (rxn01204_c0), EC 2.6.1.19
   GABA + 2-Oxoglutarate <-> L-Glutamate + 4-Oxobutanoate  (cytosol)
   Genes: WP_027886605.1 or WP_027886611.1

9. L-Glutamate:ammonia ligase (ADP-forming) (rxn00187_c0), EC 6.3.1.2
   ATP + NH3 + L-Glutamate -> ADP + Phosphate + L-Glutamine + H+  (cytosol)
   Genes: WP_027886544.1 or WP_027886454.1

10. L-aspartate:L-glutamine amido-ligase (AMP-forming) (rxn00416_c0), EC 6.3.5.4
   L-Glutamine + H2O + ATP + L-Aspartate -> L-Asparagine + PPi + AMP + L-Glutamate + 2 H+  (cytosol)
   Genes: WP_027887680.1 or WP_027887678.1

11. L-Glutamate:NADP+ oxidoreductase (deaminating) (rxn00184_c0), EC 1.4.1.3, 1.4.1.4
   H2O + NADP + L-Glutamate <-> NADPH + NH3 + 2-Oxoglutarate + H+  (cytosol)
   Genes: WP_027886950.1 or WP_027886949.1 or WP_043982888.1

12. L-Aspartate:2-oxoglutarate aminotransferase (rxn00260_c0), EC 2.6.1.1
   2-Oxoglutarate + L-Aspartate <-> L-Glutamate + Oxaloacetate  (cytosol)
   Genes: WP_223299755.1 or WP_027886822.1 or WP_027887539.1

13. L-Glutamate:NADP+ oxidoreductase (transaminating) (rxn00085_c0), EC 1.4.1.13
   NADP + 2 L-Glutamate <-> NADPH + 2-Oxoglutarate + L-Glutamine + H+  (cytosol)
   Genes: WP_043982888.1

14. L-Glutamine amidohydrolase (rxn00189_c0), EC 3.5.1.2, 3.5.1.38, 6.3.5.4
   H2O + L-Glutamine -> NH3 + L-Glutamate  (cytosol)
   Genes: WP_027886500.1

15. Succinate-semialdehyde:NADP+ oxidoreductase (rxn00509_c0), EC 1.2.1.16, 1.2.1.79
   4-Oxobutanoate + H2O + NADP -> Succinate + NADPH + 2 H+  (cytosol)
   Genes: WP_027888068.1

Genes: WP_027888068.1, WP_027887680.1, WP_027887678.1, WP_027886497.1, WP_027887480.1, WP_027888925.1, WP_027886950.1, WP_027886949.1, WP_027886605.1, WP_027886611.1, WP_027886544.1, WP_027886454.1, WP_027886500.1, WP_043982888.1, WP_027887060.1, WP_223299755.1, WP_027886822.1, WP_027887539.1, WP_027886495.1, WP_027886444.1